One subsystem of SRR9222355.asm1 (Gibbons-Lab/2021_microbiome_course_data), a genome-scale metabolic model of an organism or community that the file does not name: 11 reactions and 5 genes.
The model file names no subsystems; reactions are grouped by the subsystem or pathway that their identifiers have in BiGG, VMH, KEGG or MetaCyc, so a group may be only a fragment of its pathway.

1. Imidazoleglycerol-phosphate dehydratase, EC 4.2.1.19
   D-erythro-1-(Imidazol-4-yl)glycerol 3-phosphate => H2O + 3-(Imidazol-4-yl)-2-oxopropyl phosphate  (cytosol)

2. Histidinol-phosphate transaminase, EC 2.6.1.9
   L-Glutamate + 3-(Imidazol-4-yl)-2-oxopropyl phosphate => 2-Oxoglutarate + L-Histidinol phosphate  (cytosol)
   Genes: k79_41_50 or k79_50_60

3. Histidinol-phosphatase, EC 3.1.3.15
   H2O + L-Histidinol phosphate => L-Histidinol + Phosphate  (cytosol)
   Genes: k79_19_38

4. Histidinol dehydrogenase, cytosol, EC 1.1.1.23
   H2O + L-Histidinol + 2 NAD+ => 3 H+ + L-Histidine + 2 NADH  (cytosol)

5. Histidase r, EC 4.3.1.3
   L-Histidine => Ammonium + Urocanate  (cytosol)

6. Urocanase, EC 4.2.1.49
   H2O + Urocanate => 4-Imidazolone-5-propanoate  (cytosol)

7. Phosphoribosylpyrophosphate synthetase, EC 2.7.6.1
   ATP + Alpha-D-Ribose 5-phosphate <=> AMP + H+ + 5-Phospho-alpha-D-ribose 1-diphosphate  (cytosol)
   Genes: k79_91_17

8. ATP phosphoribosyltransferase, EC 2.4.2.17
   ATP + 5-Phospho-alpha-D-ribose 1-diphosphate => Diphosphate + 1-(5-Phosphoribosyl)-ATP  (cytosol)

9. Phosphoribosyl-ATP pyrophosphatase, EC 3.6.1.31
   H2O + 1-(5-Phosphoribosyl)-ATP => H+ + Diphosphate + 1-(5-Phosphoribosyl)-AMP  (cytosol)
   Genes: k79_11_17

10. Phosphoribosyl-AMP cyclohydrolase, EC 3.5.4.19
   H2O + 1-(5-Phosphoribosyl)-AMP => 1-(5-Phosphoribosyl)-5-[(5-phosphoribosylamino)methylideneamino]imidazole-4-carboxamide  (cytosol)

11. 1-(5-phosphoribosyl)-5-[(5-phosphoribosylamino)methylideneamino)imidazole-4-carboxamide isomerase, EC 5.3.1.16
   1-(5-Phosphoribosyl)-5-[(5-phosphoribosylamino)methylideneamino]imidazole-4-carboxamide <=> 5-[(5-phospho-1-deoxyribulos-1-ylamino)methylideneamino]-1-(5-phosphoribosyl)imidazole-4-carboxamide  (cytosol)

Subsystem: Histidine metabolism